One subsystem of AGORA2 Escherichia coli 4 0967, a genome-scale metabolic model of Escherichia coli 4 0967, version 2.01: 3 reactions and 10 genes.

1. Superoxide Dismutase, EC 1.15.1.1
   2 H+ + 2 superoxide -> Hydrogen peroxide + O2  (cytosol)
   Genes: EC40967_RS03195 or (EC40967_RS16735 or WP_000007283.1) or (EC40967_RS16685 or EC40967_RS09035) or WP_001297064.1 or WP_001296937.1

2. hydrogen peroxide reductase (thioredoxin), EC 1.11.1.7
   Hydrogen peroxide + Reduced thioredoxin -> 2 H2O + Oxidized thioredoxin  (cytosol)
   Genes: EC40967_RS03900

3. Hydrogen-Peroxide:Hydrogen-Peroxide Oxidoreductase Ec:1.11.1.6
   2 Hydrogen peroxide -> 2 H2O + O2  (cytosol)
   Genes: (EC40967_RS17140 or EC40967_RS02990) or (EC40967_RS17140 or EC40967_RS02990)

Genes: EC40967_RS03195, EC40967_RS16735, WP_000007283.1, EC40967_RS16685, EC40967_RS09035, WP_001297064.1, WP_001296937.1, EC40967_RS03900, EC40967_RS17140, EC40967_RS02990

Subsystem: ROS detoxification